MAGs_co_1157 (ParkinsonLab/ChickenGIT_modeling): methylglyoxal degradation III
Organism: an organism or community that the file does not name
26 reactions and 1 gene.

1. Glycerol:NAD+ oxidoreductase, EC 1.1.1.21, 1.1.1.139
   NAD + Glycerol <=> H+ + NADH + D-Glyceraldehyde  (cytosol)
   Genes: MAGs_co_1157_fna35_1146_355

2. Glycerol:NADP+ oxidoreductase, EC 1.1.1.21, 1.1.1.139
   NADP + Glycerol <=> H+ + NADPH + D-Glyceraldehyde  (cytosol)
   Genes: MAGs_co_1157_fna35_1146_355

3. Xylitol:NADP+ oxidoreductase, EC 1.1.1.21, 1.1.1.139
   NADP + Xylitol <=> H+ + NADPH + Xylose  (cytosol)
   Genes: MAGs_co_1157_fna35_1146_355

4. L-Arabitol:NAD+ 1-oxidoreductase, EC 1.1.1.21, 1.1.1.139
   NAD + L-Lyxitol <=> H+ + NADH + L-Arabinose  (cytosol)
   Genes: MAGs_co_1157_fna35_1146_355

5. L-Arabitol:NADP+ 1-oxidoreductase, EC 1.1.1.21, 1.1.1.139
   NADP + L-Lyxitol <=> H+ + NADPH + L-Arabinose  (cytosol)
   Genes: MAGs_co_1157_fna35_1146_355

6. D-Glucitol:NADP+ 1-oxidoreductase, EC 1.1.1.21, 1.1.1.139
   NADP + Sorbitol <=> H+ + NADPH + D-Glucose  (cytosol)
   Genes: MAGs_co_1157_fna35_1146_355

7. Propane-1,2-diol:NAD+ 1-oxidoreductase, EC 1.1.1.21, 1.1.1.139
   NADP + 1,2-Propanediol <=> H+ + NADPH + Lactaldehyde  (cytosol)
   Genes: MAGs_co_1157_fna35_1146_355

8. Lactaldehyde:NAD+ 1-oxidoreductase, EC 1.1.1.21, 1.1.1.139
   NAD + Lactaldehyde <=> H+ + 2-Oxopropanal + NADH  (cytosol)
   Genes: MAGs_co_1157_fna35_1146_355

9. (R)-Lactaldehyde:NAD+ oxidoreductase, EC 1.1.1.21, 1.1.1.139
   NAD + D-Lactaldehyde <=> H+ + 2-Oxopropanal + NADH  (cytosol)
   Genes: MAGs_co_1157_fna35_1146_355

10. Lactaldehyde:NAD+ 1-oxidoreductase, EC 1.1.1.21, 1.1.1.139
   NAD + L-Lactaldehyde <=> H+ + 2-Oxopropanal + NADH  (cytosol)
   Genes: MAGs_co_1157_fna35_1146_355

11. Alditol:NAD+ 1-oxidoreductase, EC 1.1.1.21, 1.1.1.139
   NAD + Alditol <=> H+ + NADH + Aldose  (cytosol)
   Genes: MAGs_co_1157_fna35_1146_355

12. Alditol:NADP+ 1-oxidoreductase, EC 1.1.1.21, 1.1.1.139
   NADP + Alditol <=> H+ + NADPH + Aldose  (cytosol)
   Genes: MAGs_co_1157_fna35_1146_355

13. galactitol:NAD+ 1-oxidoreductase, EC 1.1.1.21, 1.1.1.139
   H+ + NADH + Galactose <=> NAD + Dulcose  (cytosol)
   Genes: MAGs_co_1157_fna35_1146_355

14. galactitol:NADP+ 1-oxidoreductase, EC 1.1.1.21, 1.1.1.139
   H+ + NADPH + Galactose <=> NADP + Dulcose  (cytosol)
   Genes: MAGs_co_1157_fna35_1146_355

15. galactitol:NAD+ 1-oxidoreductase, EC 1.1.1.21, 1.1.1.139
   H+ + NADH + beta D-Galactose <=> NAD + Dulcose  (cytosol)
   Genes: MAGs_co_1157_fna35_1146_355

16. galactitol:NAD+ 1-oxidoreductase, EC 1.1.1.21, 1.1.1.139
   H+ + NADH + alpha-D-Galactose <=> NAD + Dulcose  (cytosol)
   Genes: MAGs_co_1157_fna35_1146_355

17. galactitol:NADP+ 1-oxidoreductase, EC 1.1.1.21, 1.1.1.139
   H+ + NADPH + beta D-Galactose <=> NADP + Dulcose  (cytosol)
   Genes: MAGs_co_1157_fna35_1146_355

18. galactitol:NADP+ 1-oxidoreductase, EC 1.1.1.21, 1.1.1.139
   H+ + NADPH + alpha-D-Galactose <=> NADP + Dulcose  (cytosol)
   Genes: MAGs_co_1157_fna35_1146_355

19. xylitol:NADP+ oxidoreductase, EC 1.1.1.21, 1.1.1.139
   NADP + Xylitol <=> H+ + NADPH + alpha-D-Xylose  (cytosol)
   Genes: MAGs_co_1157_fna35_1146_355

20. xylitol:NADP+ oxidoreductase, EC 1.1.1.21, 1.1.1.139
   NADP + Xylitol <=> H+ + NADPH + beta-D-Xylose  (cytosol)
   Genes: MAGs_co_1157_fna35_1146_355

21. L-Arabitol:NAD+ 1-oxidoreductase, EC 1.1.1.21, 1.1.1.139
   NAD + L-Lyxitol <=> H+ + NADH + beta-L-Arabinose  (cytosol)
   Genes: MAGs_co_1157_fna35_1146_355

22. L-Arabitol:NADP+ 1-oxidoreductase, EC 1.1.1.21, 1.1.1.139
   NADP + L-Lyxitol <=> H+ + NADPH + beta-L-Arabinose  (cytosol)
   Genes: MAGs_co_1157_fna35_1146_355

23. L-Arabitol:NAD+ 1-oxidoreductase, EC 1.1.1.21, 1.1.1.139
   NAD + L-Lyxitol <=> H+ + NADH + alpha-L-Arabinose  (cytosol)
   Genes: MAGs_co_1157_fna35_1146_355

24. L-Arabitol:NADP+ 1-oxidoreductase, EC 1.1.1.21, 1.1.1.139
   NADP + L-Lyxitol <=> H+ + NADPH + alpha-L-Arabinose  (cytosol)
   Genes: MAGs_co_1157_fna35_1146_355

25. Propane-1,2-diol:NAD+ 1-oxidoreductase, EC 1.1.1.21, 1.1.1.139
   NADP + (2S)-propane-1,2-diol <=> H+ + NADPH + L-Lactaldehyde  (cytosol)
   Genes: MAGs_co_1157_fna35_1146_355

26. Propane-1,2-diol:NAD+ 1-oxidoreductase, EC 1.1.1.21, 1.1.1.139
   NADP + (R)-1,2-Propanediol <=> H+ + NADPH + D-Lactaldehyde  (cytosol)
   Genes: MAGs_co_1157_fna35_1146_355